gapseq_com (YunliEricHsieh/IMIC): L-methionine degradation III
Organism: an organism or community that the file does not name
34 reactions and 34 genes.
The model file names no subsystems; reactions are grouped by the subsystem or pathway that their identifiers have in BiGG, VMH, KEGG or MetaCyc, so a group may be only a fragment of its pathway.

reaction | equation | compartment | EC | gene rule | PMID
pyruvate:thiamin diphosphate acetaldehydetransferase (decarboxylating) | H+-c0 + Pyruvate-c0 + TPP-c0 => CO2-c0 + 2-Hydroxyethyl-ThPP-c0 | c 8 | - | HLX50_21900 | -
ethanol:NAD+ oxidoreductase | Ethanol-c0 + NAD-c0 => H+-c0 + NADH-c0 + Acetaldehyde-c0 | c 8 | - | HLX50_09530 | -
Propane-1,3-diol:NAD+ 1-oxidoreductase | H+-c0 + NADH-c0 + Propanal-c0 => Optal-c0 + NAD-c0 | c 8 | - | HLX50_10965 | -
Propane-1,3-diol:NAD+ 1-oxidoreductase | Optal-c0 + NAD-c0 => H+-c0 + NADH-c0 + Propanal-c0 | c 8 | - | HLX50_05355 or HLX50_09775 or HLX50_10420 or HLX50_18945 or HLX50_19225 | -
trichloroethanol:NAD+ oxidoreductase | H+-c0 + NADH-c0 + Chloral hydrate-c0 => Trichloroethanol-c0 + NAD-c0 + H2O-c0 | c 8 | - | HLX50_07855 | -
Glycerol:NAD+ oxidoreductase | NAD-c0 + Glycerol-c0 => H+-c0 + NADH-c0 + D-Glyceraldehyde-c0 | c 8 | - | HLX50_08095 | -
alcophosphamide:NAD+ oxidoreductase | H+-c0 + NADH-c0 + Aldophosphamide-c0 => Alcophosphamide-c0 + NAD-c0 | c 8 | - | HLX50_21430 | -
alcophosphamide:NAD+ oxidoreductase | Alcophosphamide-c0 + NAD-c0 => H+-c0 + NADH-c0 + Aldophosphamide-c0 | c 8 | - | HLX50_12235 | -
ethanol:NAD+ oxidoreductase | H+-c0 + NADH-c0 + Acetaldehyde-c0 => Ethanol-c0 + NAD-c0 | c 8 | - | HLX50_01105 | -
retinol:NAD+ oxidoreductase | Retinol-c0 + NAD-c0 => H+-c0 + NADH-c0 + Retinal-c0 | c 8 | - | HLX50_01760 or HLX50_12910 | -
Glycerol:NAD+ oxidoreductase | H+-c0 + NADH-c0 + D-Glyceraldehyde-c0 => NAD-c0 + Glycerol-c0 | c 8 | - | HLX50_08055 | -
Phenylethylalcohol:NAD+ oxidoreductase | 2-phenylethanol-c0 + NAD-c0 => H+-c0 + NADH-c0 + alpha-Tolualdehyde-c0 | c 8 | - | HLX50_00920 | -
retinol:NAD+ oxidoreductase | H+-c0 + NADH-c0 + Retinal-c0 => Retinol-c0 + NAD-c0 | c 8 | - | HLX50_21665 | -
4-Hydroxyphenylethanol:NAD+ oxidoreductase | Tyrosol-c0 + NAD-c0 => H+-c0 + NADH-c0 + 4-Hydroxyphenylacetaldehyde-c0 | c 8 | - | HLX50_01005 | -
Phenylethylalcohol:NAD+ oxidoreductase | H+-c0 + NADH-c0 + alpha-Tolualdehyde-c0 => 2-phenylethanol-c0 + NAD-c0 | c 8 | - | HLX50_20835 | -
R04805 | 5beta-Cholestane-3alpha,7alpha,26-triol-c0 + NAD-c0 => H+-c0 + NADH-c0 + 3alpha,7alpha-Dihydroxy-5beta-cholestan-26-al-c0 | c 8 | - | HLX50_22285 | -
4-Hydroxyphenylethanol:NAD+ oxidoreductase | H+-c0 + NADH-c0 + 4-Hydroxyphenylacetaldehyde-c0 => Tyrosol-c0 + NAD-c0 | c 8 | - | HLX50_08110 | -
3,4-dihydroxyphenylethyleneglycol:NAD+ oxidoreductase | 3,4-Dihydroxyphenylethyleneglycol-c0 + NAD-c0 => H+-c0 + NADH-c0 + 3,4-Dihydroxymandelaldehyde-c0 | c 8 | - | HLX50_21190 | -
R04805 | H+-c0 + NADH-c0 + 3alpha,7alpha-Dihydroxy-5beta-cholestan-26-al-c0 => 5beta-Cholestane-3alpha,7alpha,26-triol-c0 + NAD-c0 | c 8 | - | HLX50_05060 | -
3-Methylbutanol:NAD(P) oxidoreductase | Isoamyl alcohol-c0 + NAD-c0 => H+-c0 + NADH-c0 + 3-Methylbutanal-c0 | c 8 | - | HLX50_09540 or HLX50_09810 | -
3,4-dihydroxyphenylethyleneglycol:NAD+ oxidoreductase | H+-c0 + NADH-c0 + 3,4-Dihydroxymandelaldehyde-c0 => 3,4-Dihydroxyphenylethyleneglycol-c0 + NAD-c0 | c 8 | - | - | -
1-hydroxymethylnaphthalene:NAD+ oxidoreductase | 1-Naphthalenemethanol-c0 + NAD-c0 => H+-c0 + NADH-c0 + 1-Naphthaldehyde-c0 | c 8 | - | HLX50_18925 | -
3-Methylbutanol:NAD(P) oxidoreductase | H+-c0 + NADH-c0 + 3-Methylbutanal-c0 => Isoamyl alcohol-c0 + NAD-c0 | c 8 | - | HLX50_03125 | -
(2-naphthyl)methanol:NAD+ oxidoreductase | (2-Naphthyl)methanol-c0 + NAD-c0 => H+-c0 + NADH-c0 + 2-Naphthaldehyde-c0 | c 8 | - | HLX50_03500 | -
1-hydroxymethylnaphthalene:NAD+ oxidoreductase | H+-c0 + NADH-c0 + 1-Naphthaldehyde-c0 => 1-Naphthalenemethanol-c0 + NAD-c0 | c 8 | - | HLX50_21500 | -
2-phenyl-1,3-propanediol monocarbamate:NAD+ oxidoreductase | 2-Phenyl-1,3-propanediol monocarbamate-c0 + NAD-c0 => H+-c0 + NADH-c0 + 3-Carbamoyl-2-phenylpropionaldehyde-c0 | c 8 | - | HLX50_07235 | -
(2-naphthyl)methanol:NAD+ oxidoreductase | H+-c0 + NADH-c0 + 2-Naphthaldehyde-c0 => (2-Naphthyl)methanol-c0 + NAD-c0 | c 8 | - | HLX50_19340 or HLX50_21610 | -
4-hydroxy-5-phenyltetrahydro-1,3-oxazin-2-one:NAD+ oxidoreductase | 4-Hydroxy-5-phenyltetrahydro-1,3-oxazin-2-one-c0 + NAD-c0 => H+-c0 + NADH-c0 + 5-Phenyl-1,3-oxazinane-2,4-dione-c0 | c 8 | - | HLX50_07235 | -
2-phenyl-1,3-propanediol monocarbamate:NAD+ oxidoreductase | H+-c0 + NADH-c0 + 3-Carbamoyl-2-phenylpropionaldehyde-c0 => 2-Phenyl-1,3-propanediol monocarbamate-c0 + NAD-c0 | c 8 | - | HLX50_21315 | -
trans-3-Chloro-2-propene-1-ol:NAD+ oxidoreductase | trans-3-Chloro-2-propene-1-ol-c0 + NAD-c0 => H+-c0 + NADH-c0 + 3-Chloroallyl aldehyde-c0 | c 8 | - | HLX50_08055 | -
4-hydroxy-5-phenyltetrahydro-1,3-oxazin-2-one:NAD+ oxidoreductase | H+-c0 + NADH-c0 + 5-Phenyl-1,3-oxazinane-2,4-dione-c0 => 4-Hydroxy-5-phenyltetrahydro-1,3-oxazin-2-one-c0 + NAD-c0 | c 8 | - | HLX50_21315 | -
cis-3-chloro-2-propene-1-ol:NAD+ oxidoreductase | cis-3-Chloro-2-propene-1-ol-c0 + NAD-c0 => H+-c0 + NADH-c0 + cis-3-Chloroallyl aldehyde-c0 | c 8 | - | - | -
trans-3-Chloro-2-propene-1-ol:NAD+ oxidoreductase | H+-c0 + NADH-c0 + 3-Chloroallyl aldehyde-c0 => trans-3-Chloro-2-propene-1-ol-c0 + NAD-c0 | c 8 | - | HLX50_08055 | -
cis-3-chloro-2-propene-1-ol:NAD+ oxidoreductase | H+-c0 + NADH-c0 + cis-3-Chloroallyl aldehyde-c0 => cis-3-Chloro-2-propene-1-ol-c0 + NAD-c0 | c 8 | - | HLX50_12235 | -